Purine metabolism in an organism or community that the file does not name
Subsystem of 2014_09_19_dead (marichards/methanococcus), a genome-scale metabolic model of an organism or community that the file does not name. It holds 31 reactions and 24 genes.
The model file names no subsystems; reactions are grouped by the subsystem or pathway that their identifiers have in BiGG, VMH, KEGG or MetaCyc, so a group may be only a fragment of its pathway.

1. Ribonucleotide reductase: ATP (rxn05232_c0), EC 1.17.4.2
   Reduced thioredoxin + ATP → Oxidized thioredoxin + H2O + dATP  (cytosol)
   Genes: mmp0227
   KEGG R02014

2. ATP:nucleoside-diphosphate phosphatransferase (rxn00839_c0), EC 2.7.4.6
   ATP + dADP ⇌ ADP + dATP  (cytosol)
   Genes: mmp0283
   KEGG R01137

3. ATP:inosine 5'-phosphotransferase (rxn00835_c0), EC 2.7.1.73
   ATP + Inosine ⇌ ADP + IMP  (cytosol)
   Genes: mmp0418
   KEGG R01131

4. IMP 1,2-hydrolase (decyclizing) (rxn00832_c0), EC 3.5.4.10
   H2O + IMP ⇌ FAICAR  (cytosol)
   Genes: mmp1373 or mmp1310
   KEGG R01127

5. IMP:NAD+ oxidoreductase (rxn00834_c0), EC 1.1.1.205
   H2O + NAD + IMP ⇌ H + NADH + XMP  (cytosol)
   Genes: mmp0133
   KEGG R01130

6. Xanthosine-5'-phosphate:L-glutamine amido-ligase (AMP-forming) (rxn00917_c0), EC 6.3.5.2
   H2O + ATP + L-Glutamine + XMP → H + PPi + L-Glutamate + AMP + GMP  (cytosol)
   Genes: mmp0894 and mmp1445
   KEGG R01231

7. ATP:inosine 5'-phosphotransferase (rxn00914_c0), EC 2.7.1.73
   ATP + Guanosine ⇌ ADP + GMP  (cytosol)
   Genes: mmp0418
   KEGG R01228

8. IMP:L-aspartate ligase (GDP-forming) (rxn00838_c0), EC 6.3.4.4
   L-Aspartate + GTP + IMP → 2 H + Phosphate + Adenylosuccinate + GDP  (cytosol)
   Genes: mmp1432
   KEGG R01135

9. N6-(1,2-Dicarboxyethyl)AMP AMP-lyase (rxn00800_c0), EC 4.3.2.2
   Adenylosuccinate ⇌ Fumarate + AMP  (cytosol)
   Genes: mmp0971
   KEGG R01083

10. 1-(5'-Phosphoribosyl)-5-amino-4-(N-succinocarboxamide)-imidazole (rxn03136_c0), EC 4.3.2.2
   SAICAR ⇌ Fumarate + AICAR  (cytosol)
   Genes: mmp0971
   KEGG R04559

11. 10-Formyltetrahydrofolate:5'-phosphoribosyl-5-amino-4- (rxn03137_c0), EC 2.1.2.3
   AICAR + 10-Formyltetrahydrofolate → FAICAR + Tetrahydrofolate  (cytosol)
   KEGG R04560

12. 10-Formyltetrahydrofolate:5'-phosphoribosylglycinamide (rxn03004_c0), EC 2.1.2.2
   H + N-Formyl-GAR + Tetrahydrofolate → GAR + 10-Formyltetrahydrofolate  (cytosol)
   Genes: mmp0178 or mmp0179
   KEGG R04325

13. 1-(5-Phosphoribosyl)-5-amino-4-carboxyimidazole:L-aspartate ligase (rxn03147_c0), EC 6.3.2.6
   5'-Phosphoribosyl-4-carboxy-5-aminoimidazole + ATP + L-Aspartate → 2 H + Phosphate + ADP + SAICAR  (cytosol)
   Genes: mmp0540
   KEGG R04591

14. 5'-Phosphoribosylformylglycinamide:L-glutamine amido-ligase (rxn03084_c0), EC 6.3.5.3
   H2O + ATP + L-Glutamine + N-Formyl-GAR → H + Phosphate + ADP + 5'-Phosphoribosylformylglycinamidine + L-Glutamate  (cytosol)
   Genes: mmp0178 and (mmp0179 or mmp0882) and mmp0179
   KEGG R04463

15. 2-(Formamido)-N1-(5-phosphoribosyl)acetamidine cyclo-ligase (rxn02937_c0), EC 6.3.3.1
   ATP + 5'-Phosphoribosylformylglycinamidine ⇌ H + Phosphate + ADP + AIR  (cytosol)
   Genes: mmp1254 or mmp0882
   KEGG R04208

16. ADPribose ribophosphohydrolase (rxn00775_c0), EC 3.6.1.13
   H2O + ADPribose → ribose-5-phosphate + AMP  (cytosol)
   Genes: mmp0339

17. 5'-Inosinate phosphoribohydrolase (rxn00833_c0), EC 3.2.2.12
   ribose-5-phosphate + HYXN → H2O + IMP  (cytosol)
   KEGG R01128

18. ATP:nucleoside-diphosphate phosphatransferase (rxn00515_c0), EC 2.7.4.6
   ATP + IDP ⇌ ADP + ITP  (cytosol)
   Genes: mmp0283
   KEGG R00722

19. Ribonucleotide reductase: GTP (rxn05234_c0), EC 1.17.4.2
   Reduced thioredoxin + GTP → Oxidized thioredoxin + H2O + dGTP  (cytosol)
   Genes: mmp0227
   KEGG R02020

20. ATP:nucleoside-diphosphate phosphatransferase (rxn01353_c0), EC 2.7.4.6
   ATP + dGDP ⇌ ADP + dGTP  (cytosol)
   Genes: mmp0283
   KEGG R01857

21. 5-Phosphoribosylamine:pyrophosphate phosphoribosyltransferase (rxn00790_c0), EC 2.4.2.14
   H2O + L-Glutamine + PRPP → PPi + L-Glutamate + 5-Phosphoribosylamine  (cytosol)
   Genes: mmp1146
   KEGG R01072

22. 5-Phospho-D-ribosylamine:glycine ligase (ADP-forming) (rxn02895_c0), EC 6.3.4.13
   ATP + Glycine + 5-Phosphoribosylamine → H + Phosphate + ADP + GAR  (cytosol)
   Genes: mmp0392
   KEGG R04144

23. 1-(5-Phospho-D-ribosyl)-5-amino-4-imidazolecarboxylate carboxy-lyase (rxn02938_c0), EC 4.1.1.21
   H + 5'-Phosphoribosyl-4-carboxy-5-aminoimidazole → CO2 + AIR  (cytosol)
   Genes: mmp0282
   KEGG R04209

24. AMP:pyrophosphate phosphoribosyltransferase (rxn00139_c0), EC 2.4.2.7, 2.4.2.8
   Adenine + PRPP → PPi + AMP  (cytosol)
   Genes: mmp0660 or mmp0145
   KEGG R00190

25. ATP pyrophosphate-lyase (cyclizing) (rxn00065_c0), EC 4.6.1.1
   ATP → PPi + cAMP  (cytosol)
   Genes: mmp1064 or mmp1120
   KEGG R00089

26. ATP:nucleoside-diphosphate phosphatransferase (rxn00237_c0), EC 2.7.4.6
   ATP + GDP ⇌ ADP + GTP  (cytosol)
   Genes: mmp0283
   KEGG R00330

27. ATP phosphohydrolase (protein-secreting) (rxn00062_c0), EC 3.6.1.3, 3.6.1.5, 3.6.1.8, 3.6.1.15, 3.6.3.1, 3.6.3.2, 3.6.3.3, 3.6.3.4, 3.6.3.5, 3.6.3.6, 3.6.3.7, 3.6.3.8, 3.6.3.9, 3.6.3.10, 3.6.3.11, 3.6.3.12, 3.6.3.14, 3.6.3.15, 3.6.3.16, 3.6.3.17, 3.6.3.18, 3.6.3.19, 3.6.3.20, 3.6.3.21, 3.6.3.22, 3.6.3.23, 3.6.3.24, 3.6.3.25, 3.6.3.26, 3.6.3.27, 3.6.3.28, 3.6.3.29, 3.6.3.30, 3.6.3.31, 3.6.3.32, 3.6.3.33, 3.6.3.34, 3.6.3.35, 3.6.3.36, 3.6.3.37, 3.6.3.38, 3.6.3.39, 3.6.3.40, 3.6.3.41, 3.6.3.42, 3.6.3.43, 3.6.3.44, 3.6.3.46, 3.6.3.47, 3.6.3.48, 3.6.3.49, 3.6.3.50, 3.6.3.51, 3.6.3.52, 3.6.3.53, 3.6.4.1, 3.6.4.2, 3.6.4.3, 3.6.4.4, 3.6.4.5, 3.6.4.6, 3.6.4.7, 3.6.4.8, 3.6.4.9, 3.6.4.10, 3.6.4.11, 3.6.1.-
   H2O + ATP → H + Phosphate + ADP  (cytosol)
   KEGG R00086

28. rxn04457 (rxn04457_c0)
   H + 5-Hydroxy-2-oxo-4-ureido-2_5-dihydro-1H-imidazole-5-carboxylate → CO2 + R-Allantoin  (cytosol)
   KEGG R06605

29. rxn04456 (rxn04456_c0), EC 4.1.1.-
   H + 5-Hydroxy-2-oxo-4-ureido-2_5-dihydro-1H-imidazole-5-carboxylate → CO2 + Allantoin  (cytosol)
   KEGG R06604

30. ATP:sulfate adenylyltransferase (rxn00379_c0), EC 2.7.7.4
   H + ATP + Sulfate → PPi + APS  (cytosol)
   Genes: mmp0941
   KEGG R00529

31. ATP:adenosine 5'-phosphotransferase (rxn00134_c0), EC 2.7.1.20, 2.7.1.74
   ATP + Adenosine → ADP + AMP  (cytosol)
   Genes: mmp0418
   KEGG R00185